# Cardiolipin Biosynthesis CL(13:0/a-15:0/i-16:0/18:0) (SMP0271038)

Organism: Mus musculus
Category: Metabolite Pathway / Metabolic

## Summary
Cardiolipin (CL) is an important component of the inner mitochondrial membrane where it constitutes about 20% of the total lipid composition. It is essential for the optimal function of numerous enzymes that are involved in mitochondrial energy metabolism (Wikipedia). Cardiolipin biosynthesis occurs mainly in the mitochondria, but there also exists an alternative synthesis route for CDP-diacylglycerol that takes place in the endoplasmic reticulum. This second route may supplement this pathway. All membrane-localized enzymes are coloured dark green in the image. First, dihydroxyacetone phosphate (or glycerone phosphate) from glycolysis is used by the cytosolic enzyme glycerol-3-phosphate dehydrogenase [NAD(+)] to synthesize sn-glycerol 3-phosphate. Second, the mitochondrial outer membrane enzyme glycerol-3-phosphate acyltransferase esterifies an acyl-group to the sn-1 position of sn-glycerol 3-phosphate to form 1-acyl-sn-glycerol 3-phosphate (lysophosphatidic acid or LPA). Third, the enzyme 1-acyl-sn-glycerol-3-phosphate acyltransferase converts LPA into phosphatidic acid (PA or 1,2-diacyl-sn-glycerol 3-phosphate) by esterifying an acyl-group to the sn-2 position of the glycerol backbone. PA is then transferred to the inner mitochondrial membrane to continue cardiolipin synthesis. Fourth, magnesium-dependent phosphatidate cytidylyltransferase catalyzes the conversion of PA into CDP-diacylglycerol. Fifth, CDP-diacylglycerol--glycerol-3-phosphate 3-phosphatidyltransferase synthesizes phosphatidylglycerophosphate (PGP). Sixth, phosphatidylglycerophosphatase and protein-tyrosine phosphatase dephosphorylates PGP to form phosphatidylglycerol (PG). Last, cardiolipin synthase catalyzes the synthesis of cardiolipin by transferring a phosphatidyl group from a second CDP-diacylglycerol to PG. It requires a divalent metal cation cofactor.

## References
PMID 3027100, PMID 3755721, PMID 3015943, PMID 1721057, PMID 16682971, PMID 16141072